AGORA2 Enterococcus faecalis SF350: Heme synthesis
Organism: Enterococcus faecalis SF350
7 reactions and 2 genes.

1. Ferrochelatase, Cytosol (FCLTc)
   Fe2+ + Protoporphyrin → 2 H+ + Protoheme  (cytosol)
   Genes: WUG_RS08585
   MetaNetX MNXR70157

2. glutamate-1-semialdehyde aminotransferase (G1SAT), EC 5.4.3.8
   L-Glutamate 1-semialdehyde ⇌ 5-Amino-4-oxopentanoate  (cytosol)
   MetaNetX MNXR2422

3. Porphobilinogen Synthase (PPBNGS), EC 4.2.1.24
   2 5-Amino-4-oxopentanoate → 2 H2O + H+ + Porphobilinogen  (cytosol)
   Rhea 24067; KEGG R00036; MetaNetX MNXR103095

4. Hydroxymethylbilane Synthase (HMBS), EC 2.5.1.61, 4.3.1.8
   H2O + 4 Porphobilinogen → Hydroxymethylbilane + 4 Ammonium  (cytosol)
   Rhea 13188; KEGG R00084; MetaNetX MNXR100658

5. Uroporphyrinogen-Iii Synthase (UPP3S), EC 4.2.1.75
   Hydroxymethylbilane → H2O + Uroporphyrinogen III  (cytosol)
   KEGG R03165; MetaNetX MNXR105139

6. Uroporphyrinogen Decarboxylase (Uroporphyrinogen Iii) (UPPDC1), EC 4.1.1.37
   4 H+ + Uroporphyrinogen III → 4 CO2 + Coproporphyrinogen III  (cytosol)
   KEGG R03197; MetaNetX MNXR105140

7. Coproporphyrinogen Oxidase (O2 Required) (CPPPGO), EC 1.3.3.3
   Coproporphyrinogen III + 2 H+ + O2 → 2 CO2 + 2 H2O + Protoporphyrinogen IX  (cytosol)
   Genes: WUG_RS05395
   Rhea 18260; KEGG R03220; MetaNetX MNXR96880